Terpenoid backbone biosynthesis in an organism or community that the file does not name
Subsystem of Model Exported from COBRA Toolbox (jensenlab/BacterAI), a genome-scale metabolic model of an organism or community that the file does not name. It holds 9 reactions and 7 genes.
The model file names no subsystems; reactions are grouped by the subsystem or pathway that their identifiers have in BiGG, VMH, KEGG or MetaCyc, so a group may be only a fragment of its pathway.

1. (R)-Mevalonate:NAD+ oxidoreductase (CoA-acetylating) (R02081), EC 1.1.1.88
   2 NADH + 2 H+ + Hydroxymethylglutaryl-CoA -> 2 NAD + CoA + Mevalonic acid  (cytosol)
   Genes: SMU_942

2. ATP:(R)-mevalonate 5-phosphotransferase (R02245), EC 2.7.1.36
   ATP + Mevalonic acid -> ADP + H+ + 5-phosphomevalonate  (cytosol)
   Genes: SMU_181

3. ATP:(R)-5-phosphomevalonate phosphotransferase (R03245), EC 2.7.4.2
   ATP + H+ + 5-phosphomevalonate -> ADP + 5-diphosphomevalonate  (cytosol)
   Genes: SMU_938

4. ATP:(R)-5-diphosphomevalonate carboxy-lyase (dehydrating) (R01121), EC 4.1.1.33
   ATP + 5-diphosphomevalonate -> ADP + Phosphate + CO2 + Isopentenyldiphosphate  (cytosol)
   Genes: SMU_937

5. Isopentenyl-diphosphate delta3-delta2-isomerase (R01123), EC 5.3.3.2
   Isopentenyldiphosphate <-> Dimethylallyl diphosphate  (cytosol)
   Genes: SMU_939

6. Dimethylallyl-diphosphate:isopentenyl-diphosphate (R01658), EC 2.5.1.1
   Isopentenyldiphosphate + Dimethylallyl diphosphate -> PPi + H+ + Geranyldiphosphate  (cytosol)
   Genes: SMU_582

7. Geranyl-diphosphate:isopentenyl-diphosphate geranyltrans-transferase (R02003), EC 2.5.1.10
   Isopentenyldiphosphate + Geranyldiphosphate -> PPi + H+ + Farnesyldiphosphate  (cytosol)
   Genes: SMU_582

8. trans,trans-Farnesyl-diphosphate:isopentenyl-diphosphate (R02061), EC 2.5.1.29
   Isopentenyldiphosphate + Farnesyldiphosphate -> PPi + H+ + Geranylgeranyl diphosphate  (cytosol)
   Genes: SMU_582

9. di-trans,poly-cis-Decaprenyl-diphosphate:isopentenyl-diphosphate (R06447), EC 2.5.1.31
   8 Isopentenyldiphosphate + Farnesyldiphosphate -> 8 PPi + 8 H+ + Bactoprenyl diphosphate  (cytosol)
   Genes: SMU_1786

Genes: SMU_937, SMU_939, SMU_582, SMU_942, SMU_181, SMU_938, SMU_1786